Organism: Homo sapiens
Category: Metabolite Pathway / Metabolic

Description
A triglyceride (TG, triacylglycerol, TAG, or triacylglyceride) is an ester derived from glycerol and three fatty acids. Triglycerides are the main constituents of body fat in humans and other animals, as well as vegetable fat. They are also present in the blood to enable the bidirectional transference of adipose fat and blood glucose from the liver, and are a major component of human skin oils. (Wikipedia) De novo biosynthesis of triglycerides is also known as the phosphatidic acid pathway, and it is mainly associated with the liver and adipose tissue. All membrane-localized enzymes are coloured dark green in the image. First, dihydroxyacetone phosphate (or glycerone phosphate) from glycolysis is used by the cytosolic enzyme glycerol-3-phosphate dehydrogenase [NAD(+)] to synthesize sn-glycerol 3-phosphate. Second, the mitochondrial outer membrane enzyme glycerol-3-phosphate acyltransferase esterifies an acyl-group to the sn-1 position of sn-glycerol 3-phosphate to form 1-acyl-sn-glycerol 3-phosphate (lysophosphatidic acid or LPA). The next three steps are localized to the endoplasmic reticulum membrane. The enzyme 1-acyl-sn-glycerol-3-phosphate acyltransferase converts LPA into phosphatidic acid (1,2-diacyl-sn-glycerol 3-phosphate) by esterifying an acyl-group to the sn-2 position of the glycerol backbone. Next, magnesium-dependent phosphatidate phosphatase catalyzes the conversion of phosphatidic acid into diacylglycerol. Last, the enzyme diacylglycerol O-acyltransferase synthesizes triacylglycerol from diacylglycerol and a fatty acyl-CoA.

Proteins
Glycerol-3-phosphate acyltransferase 1, mitochondrial (GPAM, Q9HCL2); Glycerol-3-phosphate dehydrogenase [NAD(+)], cytoplasmic (GPD1, P21695); 1-acyl-sn-glycerol-3-phosphate acyltransferase alpha (AGPAT1, Q99943); Diacylglycerol O-acyltransferase 1 (DGAT1, O75907); Phosphatidate phosphatase LPIN1 (LPIN1, Q14693)

Metabolites
Arachidonyl-CoA; Coenzyme A; DG(20:2(11Z,14Z)/20:2(11Z,14Z)/0:0); Dihydroxyacetone phosphate; Eicosadienoyl-CoA; Glycerol 3-phosphate; Hydrogen Ion; LPA(20:2(11Z,14Z)/0:0); NAD; NADH; PA(20:2(11Z,14Z)/20:2(11Z,14Z)); Phosphate; TG(20:2(11Z,14Z)/20:2(11Z,14Z)/20:4(5Z,8Z,11Z,14Z)); Water

Reactions and transport
1. NADH + Dihydroxyacetone phosphate + Hydrogen Ion => NAD + Glycerol 3-phosphate; catalyst: Glycerol-3-phosphate dehydrogenase [NAD(+)], cytoplasmic (GPD1)
2. Eicosadienoyl-CoA + Glycerol 3-phosphate => Coenzyme A + LPA(20:2(11Z,14Z)/0:0); catalyst: Glycerol-3-phosphate acyltransferase 1, mitochondrial (GPAM)
3. Eicosadienoyl-CoA + LPA(20:2(11Z,14Z)/0:0) => Coenzyme A + PA(20:2(11Z,14Z)/20:2(11Z,14Z)); catalyst: 1-acyl-sn-glycerol-3-phosphate acyltransferase alpha (AGPAT1)
4. Water + PA(20:2(11Z,14Z)/20:2(11Z,14Z)) => DG(20:2(11Z,14Z)/20:2(11Z,14Z)/0:0) + Phosphate; catalyst: Phosphatidate phosphatase LPIN1 (LPIN1)
5. Arachidonyl-CoA + DG(20:2(11Z,14Z)/20:2(11Z,14Z)/0:0) => Coenzyme A + TG(20:2(11Z,14Z)/20:2(11Z,14Z)/20:4(5Z,8Z,11Z,14Z)); catalyst: Diacylglycerol O-acyltransferase 1 (DGAT1)

Linked pathways
Glycolysis via Dihydroxyacetone phosphate

References
PMID 18238778, PMID 21873652, PMID 16214399, PMID 8944226, PMID 24549054, PMID 7772607, PMID 14702039, PMID 17974005

Pathway: De Novo Triacylglycerol Biosynthesis TG(20:2(11Z,14Z)/20:2(11Z,14Z)/20:4(5Z,8Z,11Z,14Z)) (SMP0034680, PW035582)